Riboflavin metabolism in Bacillus thuringiensis (strain Al Hakam)
Subsystem of Path2Models BMID000000140824, a genome-scale metabolic model of Bacillus thuringiensis (strain Al Hakam). It holds 9 reactions and 5 genes.
The model assigns no subsystems; reactions are grouped by the KEGG pathway of their KEGG reaction, so a group may be only a fragment of its pathway. Arrows are two-way because the pipeline did not curate directions.

- H(+) + ATP + flavin mononucleotide ⇌ diphosphate(3-) + FAD in the intracellular. ATP:FMN adenylyltransferase (EC 2.7.7.2), encoded by BALH_3437.
- 3 H2O + GTP ⇌ 2 H(+) + diphosphate(3-) + formate + 2,5-diamino-4-hydroxy-6-(5-phosphonatoribosylamino)pyrimidine(3-) in the intracellular. GTP 7,8-8,9-dihydrolase (diphosphate-forming) (EC 3.5.4.25), encoded by BALH_3727.
- H(+) + H2O + 2,5-diamino-4-hydroxy-6-(5-phosphonatoribosylamino)pyrimidine(3-) ⇌ NH4(+) + 5-amino-6-(5-phospho-D-ribosylamino)uracil in the intracellular. 2,5-Diamino-6-hydroxy-4-(5-phosphoribosylamino)-pyrimidine 2-aminohydrolase (EC 3.5.4.26), encoded by BALH_3725.
- H(+) + 5-amino-6-(5-phospho-D-ribosylamino)uracil + NADPH ⇌ 5-amino-6-(5-phospho-D-ribitylamino)uracil + NADP(+) in the intracellular. 5-amino-6-(5-phosphoribitylamino)uracil:NADP+ 1'-oxidoreductase (EC 1.1.1.193), encoded by BALH_3725.
- H(+) + 1-deoxy-L-glycero-tetrulose 4-phosphate + formate ⇌ D-ribulose 5-phosphate(2-) in the intracellular. D-ribulose 5-phosphate formate-lyase (L-3,4-dihydroxybutan-2-one 4-phosphate-forming) (EC 4.1.99.12), encoded by BALH_3727.
- H(+) + flavin mononucleotide + ADP ⇌ riboflavin + ATP in the intracellular. ATP:riboflavin 5'-phosphotransferase (EC 2.7.1.26), encoded by BALH_3437.
- H(+) + riboflavin + 5-amino-6-(D-ribitylamino)uracil ⇌ H(+) + 2 6,7-dimethyl-8-(1-D-ribityl)lumazine in the intracellular. 6,7-Dimethyl-8-(1-D-ribityl)lumazine:6,7-dimethyl-8-(1-D-ribityl)lumazine 2,3-butanediyltransferase (EC 2.5.1.9), encoded by BALH_3726.
- H(+) + 6,7-dimethyl-8-(1-D-ribityl)lumazine + 2 H2O + phosphate ⇌ H(+) + 1-deoxy-L-glycero-tetrulose 4-phosphate + 5-amino-6-(D-ribitylamino)uracil in the intracellular. 5-amino-6-(D-ribitylamino)uracil butanedionetransferase (EC 2.5.1.78, 2.5.1.9), encoded by BALH_3728.
- H(+) + CDP + flavin mononucleotide ⇌ riboflavin + CTP(3-) in the intracellular. CTP:riboflavin 5'-phosphotransferase (EC 2.7.1.161), encoded by BALH_3437.